One subsystem of Automatically generated from KEGG database (eljungqvist/eciGEL), a genome-scale metabolic model of an organism or community that the file does not name: 3 reactions and 2 genes.

- CoA + 3-Oxo-OPC8-CoA -> Acetyl-CoA + OPC6-CoA in the cytosol. rxn07681 (EC 2.3.1.16), encoded by IB49_07135 or IB49_05740. Included by getKEGGModelForOrganism (using HMMs)
- CoA + 3-Oxo-OPC6-CoA -> Acetyl-CoA + OPC4-CoA in the cytosol. rxn07685 (EC 2.3.1.16), encoded by IB49_07135 or IB49_05740. Included by getKEGGModelForOrganism (using HMMs)
- CoA + 3-Oxo-OPC4-CoA -> Acetyl-CoA + 4 H+ + (+)-7-Isojasmonic acid CoA in the cytosol. rxn07689 (EC 2.3.1.16), encoded by IB49_07135 or IB49_05740. Included by getKEGGModelForOrganism (using HMMs)

Subsystem: alpha-Linolenic acid metabolism